L-serine degradation in an organism or community that the file does not name
Subsystem of Gallimonas_sp944367465_corn_gapFilled_adapted (ParkinsonLab/Chicken_microbiome), a genome-scale metabolic model of an organism or community that the file does not name. It holds 3 reactions and 1 gene.

- L-Serine → NH3 + Pyruvate in the cytosol. L-serine ammonia-lyase (EC 4.3.1.17, 4.2.1.13), encoded by k141_1020_467_1651.
- L-Serine ⇌ H2O + Dehydroalanine in the cytosol. L-Serine hydro-lyase (deaminating) (EC 4.3.1.17, 4.2.1.13), encoded by k141_1020_467_1651.
- H2O + Dehydroalanine → NH3 + Pyruvate in the cytosol. 2-Aminoacrylate aminohydrolase (EC 4.3.1.17, 4.2.1.13), encoded by k141_1020_467_1651.